# Vitamin B6 metabolism - Blautia producta
KEGG pathway bpro00750
Organism: Blautia producta (Prokaryotes > Bacteria > Clostridia > Blautia)
Genes are placed on KEGG's reference pathway by orthology. The organism may not use every step.
Class: Metabolism > Metabolism of cofactors and vitamins

[Reactions]
2-Oxo-3-hydroxy-4-phosphobutanoate <=> O-Phospho-4-hydroxy-L-threonine. O-Phospho-4-hydroxy-L-threonine + 2-Oxoglutarate <=> 2-Oxo-3-hydroxy-4-phosphobutanoate + L-Glutamate (R05085, EC 2.6.1.52). Catalysed by phosphoserine aminotransferase: serC (PMF13cell1_04617).
D-Ribose 5-phosphate + D-Glyceraldehyde 3-phosphate + L-Glutamine => Pyridoxal phosphate. D-Ribose 5-phosphate + D-Glyceraldehyde 3-phosphate + L-Glutamine <=> Pyridoxal phosphate + L-Glutamate + 3 H2O + Orthophosphate (R10089, EC 4.3.3.6). Catalysed by pyridoxal 5'-phosphate synthase pdxS subunit: pdxS (PMF13cell1_00929); pyridoxal 5'-phosphate synthase pdxT subunit: pdxT (PMF13cell1_00928).
O-Phospho-4-hydroxy-L-threonine => 4-Hydroxy-L-threonine. O-Phospho-4-hydroxy-L-threonine + H2O <=> 4-Hydroxy-L-threonine + Orthophosphate (R05086, EC 4.2.3.1). Catalysed by threonine synthase: thrC (PMF13cell1_03625).

[Modules complete in this genome]
Pyridoxal phosphate biosynthesis, R5P + glyceraldehyde-3P + glutamine => pyridoxal-P (M00916)
